A KEGG organism pathway
Organism: Oryza glaberrima (African rice) (Eukaryotes > Plants > Monocots > Grass family)
Projected from a reference pathway through KEGG orthologs, so not all of it need apply to this organism.
Only part of this genome's gene assignments is listed here. (part 4 of 5)

Further reactions
* ent-Copalyl diphosphate <=> ent-Isokaurene. ent-Copalyl diphosphate <=> ent-Isokaurene + Diphosphate (R09903, EC 4.2.3.103). Catalysed by ent-isokaurene synthase: 127761378.
* ent-Isokaurene <=> ent-2alpha-Hydroxyisokaurene. ent-Isokaurene + Oxygen + [Reduced NADPH---hemoprotein reductase] <=> ent-2alpha-Hydroxyisokaurene + H2O + [Oxidized NADPH---hemoprotein reductase] (R09861, EC 1.14.14.76). Catalysed by ent-isokaurene hydroxylase: 127761677.
* ent-2alpha-Hydroxyisokaurene <=> ent-2alpha,3alpha-Dihydroxyisokaurene. ent-2alpha-Hydroxyisokaurene + Oxygen + [Reduced NADPH---hemoprotein reductase] <=> ent-2alpha,3alpha-Dihydroxyisokaurene + H2O + [Oxidized NADPH---hemoprotein reductase] (R11978, EC 1.14.14.76). Catalysed by ent-isokaurene hydroxylase: 127761677.
* ent-7alpha-Hydroxykaur-16-en-19-oic acid <=> 6beta,7beta-Dihydroxykaurenoic acid. ent-7alpha-Hydroxykaur-16-en-19-oic acid + [Reduced NADPH---hemoprotein reductase] + Oxygen <=> 6beta,7beta-Dihydroxykaurenoic acid + [Oxidized NADPH---hemoprotein reductase] + H2O (R06296, EC 1.14.14.107). Catalysed by ent-kaurenoic acid monooxygenase: 127776322.
* all-trans-Neurosporene <=> beta-Zeacarotene (R04801, EC 5.5.1.19). Catalysed by lycopene beta-cyclase: 127763446.
* Dimethylallyl diphosphate <=> tRNA containing 6-isopentenyladenosine. Dimethylallyl diphosphate + tRNA adenine <=> Diphosphate + tRNA containing 6-isopentenyladenosine (R01122, EC 2.5.1.75). Catalysed by tRNA dimethylallyltransferase: 127776635.
* cis-Zeatin <=> O-beta-D-Glucopyranosyl-cis-zeatin. UDP-glucose + cis-Zeatin <=> UDP + O-beta-D-Glucopyranosyl-cis-zeatin (R07260, EC 2.4.1.215). Catalysed by cis-zeatin O-glucosyltransferase: 127771872, 127771873, 127772255.
* Dimethylallyl diphosphate <=> N6-(delta2-Isopentenyl)-adenosine 5'-monophosphate. Dimethylallyl diphosphate + AMP <=> Diphosphate + N6-(delta2-Isopentenyl)-adenosine 5'-monophosphate (R04038, EC 2.5.1.27). Catalysed by adenylate dimethylallyltransferase (cytokinin synthase): 127756330, 127767836, 127768920, 127769052, 127774541, 127775079, 127780547.
* N6-(delta2-Isopentenyl)-adenosine 5'-monophosphate <=> trans-Zeatin riboside monophosphate. N6-(delta2-Isopentenyl)-adenosine 5'-monophosphate + [Reduced NADPH---hemoprotein reductase] + Oxygen <=> trans-Zeatin riboside monophosphate + [Oxidized NADPH---hemoprotein reductase] + H2O (R08055). Catalysed by cytokinin trans-hydroxylase: 127781545, 127784176.
* Dihydrozeatin <=> Dihydrozeatin-O-glucoside. Dihydrozeatin + UDP-glucose <=> Dihydrozeatin-O-glucoside + UDP (R08076, EC 2.4.1.-). Catalysed by UDP-glucosyltransferase 73C: 127768948, 127785987.
* N6-(Delta2-Isopentenyl)-adenine <=> Adenine. N6-(Delta2-Isopentenyl)-adenine + H2O + Acceptor <=> Adenine + 3-Methyl-2-butenal + Reduced acceptor (R05708, EC 1.5.99.12). Catalysed by cytokinin dehydrogenase: 127752827, 127755026, 127755391, 127763033, 127764107, 127767439, 127771588, 127772659, 127777676, 127781609, 127783183.
* Dimethylallyl diphosphate <=> Isopentenyladenosine-5'-triphosphate. Dimethylallyl diphosphate + ATP <=> Isopentenyladenosine-5'-triphosphate + Diphosphate (R08051, EC 2.5.1.112). Catalysed by adenylate dimethylallyltransferase (cytokinin synthase): 127756330, 127767836, 127768920, 127769052, 127774541, 127775079, 127780547.
* Isopentenyladenosine-5'-triphosphate <=> trans-Zeatin riboside triphosphate. Isopentenyladenosine-5'-triphosphate + [Reduced NADPH---hemoprotein reductase] + Oxygen <=> trans-Zeatin riboside triphosphate + [Oxidized NADPH---hemoprotein reductase] + H2O (R08053). Catalysed by cytokinin trans-hydroxylase: 127781545, 127784176.
* Dimethylallyl diphosphate <=> 1-Hydroxy-2-methyl-2-butenyl 4-diphosphate. Dimethylallyl diphosphate + 2 Oxidized ferredoxin + H2O <=> 1-Hydroxy-2-methyl-2-butenyl 4-diphosphate + 2 Reduced ferredoxin + 2 H+ (R08210, EC 1.17.7.4). Catalysed by 4-hydroxy-3-methylbut-2-en-1-yl diphosphate reductase: 127767933, 127767966.
* Menaquinone <=> Menaquinol. Menaquinone + H+ + NADH <=> Menaquinol + NAD+ (R02964, EC 1.6.5.2). Catalysed by NAD(P)H dehydrogenase (quinone): 127753477, 127753500, 127765959, 127774735, 127782331.
* Phylloquinol <=> Phylloquinone. Phylloquinone + NADH + H+ <=> Phylloquinol + NAD+ (R03816, EC 1.6.5.2). Catalysed by NAD(P)H dehydrogenase (quinone): 127753477, 127753500, 127765959, 127774735, 127782331.
* L-Glutamate <=> 2-Oxoglutarate. 2 L-Glutamate + NAD+ <=> L-Glutamine + 2-Oxoglutarate + NADH + H+ (R00093, EC 1.4.1.14). Catalysed by glutamate synthase (NADH): 127761687, 127773744.
* 2-Oxoglutarate <=> Succinyl-CoA. 2-Oxoglutarate + CoA + NAD+ <=> Succinyl-CoA + CO2 + NADH + H+ (R08549, EC 1.2.1.105). Catalysed by 2-oxoglutarate dehydrogenase E1 component: 127770090, 127779067; dihydrolipoyl dehydrogenase: 127755663, 127774656, 127775052, 127786159; 2-oxoglutarate dehydrogenase E2 component (dihydrolipoamide succinyltransferase): 127763996, 127770418.
* L-Glutamate <=> L-Glutamyl 5-phosphate. ATP + L-Glutamate <=> ADP + L-Glutamyl 5-phosphate (R00239, EC 2.7.2.11). Catalysed by delta-1-pyrroline-5-carboxylate synthetase: 127772899, 127775818.
* L-Glutamate <=> N-Acetyl-L-glutamate. Acetyl-CoA + L-Glutamate <=> CoA + N-Acetyl-L-glutamate (R00259, EC 2.3.1.1). Catalysed by glutamate N-acetyltransferase / amino-acid N-acetyltransferase: 127765125; amino-acid N-acetyltransferase: 127766714, 127779488.
* N-Acetyl-L-glutamate <=> N-Acetyl-L-glutamate 5-phosphate. ATP + N-Acetyl-L-glutamate <=> ADP + N-Acetyl-L-glutamate 5-phosphate (R02649, EC 2.7.2.8). Catalysed by acetylglutamate kinase: 127762164, 127772197.
* Uroporphyrinogen I <=> Coproporphyrinogen I. Uroporphyrinogen I <=> Coproporphyrinogen I + 4 CO2 (R04972, EC 4.1.1.37). Catalysed by uroporphyrinogen decarboxylase: 127759957, 127766564.
* Coproporphyrinogen III <=> Coproporphyrin III. Coproporphyrinogen III + 3 Oxygen <=> Coproporphyrin III + 3 Hydrogen peroxide (R04178, EC 1.3.3.15). Catalysed by protoporphyrinogen/coproporphyrinogen III oxidase: 127760395.
* Protoporphyrin <=> Magnesium protoporphyrin. ATP + Protoporphyrin + Magnesium cation + H2O <=> ADP + Orthophosphate + Magnesium protoporphyrin + 2 H+ (R03877, EC 6.6.1.1). Catalysed by magnesium chelatase subunit H: 127768100; magnesium chelatase subunit D: 127768389; magnesium chelatase subunit I: 127766305.
* Magnesium protoporphyrin <=> Magnesium protoporphyrin monomethyl ester. S-Adenosyl-L-methionine + Magnesium protoporphyrin <=> S-Adenosyl-L-homocysteine + Magnesium protoporphyrin monomethyl ester (R04237, EC 2.1.1.11). Catalysed by magnesium-protoporphyrin O-methyltransferase: 127778047.
* Magnesium protoporphyrin monomethyl ester <=> 13(1)-Hydroxy-magnesium-protoporphyrin IX 13-monomethyl ester. Magnesium protoporphyrin monomethyl ester + NADPH + H+ + Oxygen <=> 13(1)-Hydroxy-magnesium-protoporphyrin IX 13-monomethyl ester + NADP+ + H2O (R06265, EC 1.14.13.81). Catalysed by magnesium-protoporphyrin IX monomethyl ester (oxidative) cyclase: 127762039.
* 13(1)-Hydroxy-magnesium-protoporphyrin IX 13-monomethyl ester <=> 13(1)-Oxo-magnesium-protoporphyrin IX 13-monomethyl ester. 13(1)-Hydroxy-magnesium-protoporphyrin IX 13-monomethyl ester + NADPH + H+ + Oxygen <=> 13(1)-Oxo-magnesium-protoporphyrin IX 13-monomethyl ester + NADP+ + 2 H2O (R06266, EC 1.14.13.81). Catalysed by magnesium-protoporphyrin IX monomethyl ester (oxidative) cyclase: 127762039.
* 13(1)-Oxo-magnesium-protoporphyrin IX 13-monomethyl ester <=> Divinylprotochlorophyllide. 13(1)-Oxo-magnesium-protoporphyrin IX 13-monomethyl ester + NADPH + H+ + Oxygen <=> Divinylprotochlorophyllide + NADP+ + 2 H2O (R06267, EC 1.14.13.81). Catalysed by magnesium-protoporphyrin IX monomethyl ester (oxidative) cyclase: 127762039.
* Heme <=> Heme O. Heme + H2O + trans,trans-Farnesyl diphosphate <=> Heme O + Diphosphate (R07411, EC 2.5.1.141). Catalysed by heme o synthase: 127760044.
* Heme O <=> Heme A. Heme O + H2O + 2 Acceptor <=> Heme A + 2 Reduced acceptor (R07412, EC 1.17.99.9). Catalysed by heme a synthase: 127781125.
* Heme <=> Biliverdin. Heme + 6 Reduced ferredoxin + 3 Oxygen + 6 H+ <=> Biliverdin + Fe2+ + CO + 6 Oxidized ferredoxin + 3 H2O (R11579, EC 1.14.15.20). Catalysed by heme oxygenase (biliverdin-producing, ferredoxin): 127777418.
* 3-Phospho-D-glycerate <=> 3-Phospho-D-glyceroyl phosphate. ATP + 3-Phospho-D-glycerate <=> ADP + 3-Phospho-D-glyceroyl phosphate (R01512, EC 2.7.2.3). Catalysed by phosphoglycerate kinase: 127753163, 127764183, 127773552, 127777502.
* 3-Phospho-D-glycerate <=> 3-Phosphonooxypyruvate. 3-Phospho-D-glycerate + NAD+ <=> 3-Phosphonooxypyruvate + NADH + H+ (R01513, EC 1.1.1.95). Catalysed by D-3-phosphoglycerate dehydrogenase / 2-oxoglutarate reductase: 127770055, 127777578, 127782232.
* L-Serine <=> Pyruvate. L-Serine <=> Pyruvate + Ammonia (R00220, EC 4.3.1.19). Catalysed by threonine dehydratase: 127768176.
* L-Serine <=> O-Phospho-L-serine. O-Phospho-L-serine + H2O <=> L-Serine + Orthophosphate (R00582, EC 3.1.3.3). Catalysed by phosphoserine phosphatase: 127753842, 127756567.
* O-Phospho-L-serine <=> 3-Phosphonooxypyruvate. O-Phospho-L-serine + 2-Oxoglutarate <=> 3-Phosphonooxypyruvate + L-Glutamate (R04173, EC 2.6.1.52). Catalysed by phosphoserine aminotransferase: 127766209.
* L-Cystathionine <=> L-Homocysteine. L-Cystathionine + H2O <=> L-Homocysteine + Ammonia + Pyruvate (R01286, EC 4.4.1.13). Catalysed by cysteine-S-conjugate beta-lyase: 127775634.
* 2-(2'-Methylthio)ethylmalic acid <=> 3-(2'-Methylthio)ethylmalic acid (R08620, EC 4.2.1.170). Catalysed by 3-isopropylmalate/(R)-2-methylmalate dehydratase large subunit: 127764076.
* 2-Oxo-5-methylthiopentanoic acid <=> Homomethionine. 2-Oxo-5-methylthiopentanoic acid + L-Amino acid <=> Homomethionine + 2-Oxo acid (R08622, EC 2.6.1.-). Catalysed by branched-chain amino acid aminotransferase: 127753085, 127765489, 127768085, 127770395.
* L-Homocysteine <=> L-Methionine. 5-Methyltetrahydropteroyltri-L-glutamate + L-Homocysteine <=> Tetrahydropteroyltri-L-glutamate + L-Methionine (R04405, EC 2.1.1.14). Catalysed by 5-methyltetrahydropteroyltriglutamate--homocysteine methyltransferase: 127757099.
* L-Homocysteine <=> L-Methionine. S-Methyl-L-methionine + L-Homocysteine <=> 2 L-Methionine (R11063, EC 2.1.1.10). Catalysed by homocysteine S-methyltransferase: 127752787, 127753348, 127757685, 127767202.
* 2-Phospho-D-glycerate <=> Phosphoenolpyruvate. 2-Phospho-D-glycerate <=> Phosphoenolpyruvate + H2O (R00658, EC 4.2.1.11). Catalysed by enolase 1/2/3: 127752536, 127767065, 127768120, 127776265, 127784429.
* 2-Phospho-D-glycerate <=> 3-Phospho-D-glycerate (R01518, EC 5.4.2.11, 5.4.2.12). Catalysed by 2,3-bisphosphoglycerate-dependent phosphoglycerate mutase: 127762410, 127777681; 2,3-bisphosphoglycerate-independent phosphoglycerate mutase: 127768180, 127772528, 127773255; 2,3-bisphosphoglycerate-dependent phosphoglycerate mutase: 127782637.
* Ammonia <=> L-Glutamine. L-Glutamine + H2O <=> L-Glutamate + Ammonia (R00256, EC 6.3.5.5). Catalysed by carbamoyl-phosphate synthase large subunit: 127775235; carbamoyl-phosphate synthase small subunit: 127764328.
* L-Proline <=> (S)-1-Pyrroline-5-carboxylate. L-Proline + NAD+ <=> (S)-1-Pyrroline-5-carboxylate + NADH + H+ (R01248, EC 1.5.1.2). Catalysed by pyrroline-5-carboxylate reductase: 127774156.
* L-Proline <=> (S)-1-Pyrroline-5-carboxylate. L-Proline + NADP+ <=> (S)-1-Pyrroline-5-carboxylate + NADPH + H+ (R01251, EC 1.5.1.2). Catalysed by pyrroline-5-carboxylate reductase: 127774156.
* L-Proline <=> (S)-1-Pyrroline-5-carboxylate. L-Proline + Quinone <=> (S)-1-Pyrroline-5-carboxylate + Hydroquinone (R01253, EC 1.5.5.2). Catalysed by proline dehydrogenase: 127785659.
* ATP + Glycerol <=> ADP + sn-Glycerol 3-phosphate (R00847, EC 2.7.1.30). Catalysed by glycerol kinase: 127771625.
* Links sn-Glycerol 3-phosphate and Glycerol. sn-Glycerol 3-phosphate + H2O <=> Glycerol + Orthophosphate (R00841, EC 3.1.3.21). Catalysed by (DL)-glycerol-3-phosphatase: 127781118.
* ADP <=> ATP. ATP + H2O <=> ADP + Orthophosphate (R00086, EC 3.6.1.5). Catalysed by apyrase: 127768855, 127783342; apyrase: 127754352, 127754355, 127755598, 127756522, 127756526, 127767126, 127779871.
* Links 1-Acylglycerol and Glycerol. 1-Acylglycerol + H2O <=> Glycerol + Fatty acid (R01351, EC 3.1.1.23). Catalysed by acylglycerol lipase: 127769050, 127771022, 127780583, 127785356.
* Links D-Glyceraldehyde and D-Glycerate. D-Glyceraldehyde + NAD+ + H2O <=> D-Glycerate + NADH + H+ (R01752, EC 1.2.1.3). Catalysed by aldehyde dehydrogenase (NAD+): 127753910, 127756833, 127763449, 127763861, 127764536, 127771043, 127776338; aldehyde dehydrogenase family 7 member A1: 127784183.
* Links Triacylglycerol and 1,2-Diacyl-sn-glycerol. Triacylglycerol + H2O <=> 1,2-Diacyl-sn-glycerol + Fatty acid (R02250, EC 3.1.1.3). Catalysed by TAG lipase / steryl ester hydrolase / phospholipase A2 / LPA acyltransferase: 127766754, 127783538.
* 1,2-Diacyl-sn-glycerol <=> Phosphatidate. Phosphatidate + H2O <=> 1,2-Diacyl-sn-glycerol + Orthophosphate (R02239, EC 3.1.3.4). Catalysed by phosphatidate phosphatase LPIN: 127754383, 127773482; diacylglycerol diphosphate phosphatase / phosphatidate phosphatase: 127754396, 127767160, 127767847, 127772921, 127781758, 127781760, 127784800.
* Phosphatidylserine <=> Phosphatidylethanolamine. Phosphatidylserine <=> Phosphatidylethanolamine + CO2 (R02055, EC 4.1.1.65). Catalysed by phosphatidylserine decarboxylase: 127760575, 127767114.
* Phosphatidylethanolamine <=> Phosphatidate. Phosphatidylethanolamine + H2O <=> Ethanolamine + Phosphatidate (R02051, EC 3.1.4.4). Catalysed by phospholipase D1/2: 127752471, 127761456, 127783925; phospholipase D3/4: 127775604.
* Phosphatidate <=> CDP-diacylglycerol. CTP + Phosphatidate <=> Diphosphate + CDP-diacylglycerol (R01799, EC 2.7.7.41). Catalysed by phosphatidate cytidylyltransferase: 127753193, 127756432, 127763474.
* Phosphatidylcholine <=> Phosphatidate. Phosphatidylcholine + H2O <=> Phosphatidate + Choline (R01310, EC 3.1.4.4). Catalysed by phospholipase D1/2: 127752471, 127761456, 127783925; phospholipase D3/4: 127775604.
* Phosphatidate <=> 1-Acyl-sn-glycerol 3-phosphate. Phosphatidate + CoA <=> 1-Acyl-sn-glycerol 3-phosphate + Acyl-CoA (R02241, EC 2.3.1.51). Catalysed by 1-acyl-sn-glycerol-3-phosphate acyltransferase: 127753444; lysocardiolipin and lysophospholipid acyltransferase: 127759915, 127772907; lysophospholipid acyltransferase: 127763016; lysophosphatidic acid acyltransferase / lysophosphatidylinositol acyltransferase: 127754941; TAG lipase / steryl ester hydrolase / phospholipase A2 / LPA acyltransferase: 127766754, 127783538.
* Phosphatidylcholine <=> 1,2-Diacyl-sn-glycerol. Phosphatidylcholine + H2O <=> 1,2-Diacyl-sn-glycerol + Choline phosphate (R01312, EC 3.1.4.3). Catalysed by phospholipase C: 127755579, 127759505, 127765757, 127766554, 127778757.
* 1,2-Diacyl-sn-glycerol <=> Phosphatidate. ATP + 1,2-Diacyl-sn-glycerol <=> ADP + Phosphatidate (R02240, EC 2.7.1.107). Catalysed by diacylglycerol kinase (ATP): 127757626, 127757730, 127762303, 127767052, 127772069, 127773492, 127781772, 127783319.
* Links 1,2-Diacyl-sn-glycerol and Triacylglycerol. Phospholipid + 1,2-Diacyl-sn-glycerol <=> Lysophospholipid + Triacylglycerol (R05333, EC 2.3.1.158). Catalysed by phospholipid:diacylglycerol acyltransferase: 127784638.
* Links Triacylglycerol and 1,2-Diacyl-sn-glycerol. Triacylglycerol + CoA <=> 1,2-Diacyl-sn-glycerol + Acyl-CoA (R02251, EC 2.3.1.20). Catalysed by diacylglycerol O-acyltransferase 1: 127774148, 127777509; diacylglycerol O-acyltransferase 2, plant: 127762983, 127775590; diacylglycerol O-acyltransferase 3, plant: 127773283; diacylglycerol/phytol O-acyltransferase: 127759726, 127784311, 127785541.
* Links 1,2-Diacyl-sn-glycerol and Sulfoquinovosyldiacylglycerol. UDP-6-sulfoquinovose + 1,2-Diacyl-sn-glycerol <=> Sulfoquinovosyldiacylglycerol + UDP (R06867). Catalysed by sulfoquinovosyltransferase: 127767171, 127779168, 127783906.
* Phosphatidylcholine <=> (9Z,12Z,15Z)-Octadecatrienoic acid. Phosphatidylcholine + H2O <=> 1-Acyl-sn-glycero-3-phosphocholine + (9Z,12Z,15Z)-Octadecatrienoic acid (R07859, EC 3.1.1.4). Catalysed by secretory phospholipase A2: 127765598; TAG lipase / steryl ester hydrolase / phospholipase A2 / LPA acyltransferase: 127766754, 127783538.
* Phosphatidylcholine <=> (9Z,12Z,15Z)-Octadecatrienoic acid. Phosphatidylcholine + H2O <=> 2-Acyl-sn-glycero-3-phosphocholine + (9Z,12Z,15Z)-Octadecatrienoic acid (R07860, EC 3.1.1.32). Catalysed by phospholipase A1: 127753644; phospholipase A1: 127771812, 127785206.
* Phosphatidylethanolamine <=> 1,2-Diacyl-sn-glycerol. Phosphatidylethanolamine + H2O <=> 1,2-Diacyl-sn-glycerol + Ethanolamine phosphate (R02052, EC 3.1.4.3). Catalysed by phospholipase C: 127755579, 127759505, 127765757, 127766554, 127778757.
* Phosphatidyl-N-methylethanolamine <=> Phosphatidyl-N-dimethylethanolamine. S-Adenosyl-L-methionine + Phosphatidyl-N-methylethanolamine <=> S-Adenosyl-L-homocysteine + Phosphatidyl-N-dimethylethanolamine (R03424, EC 2.1.1.71). Catalysed by phosphatidyl-N-methylethanolamine N-methyltransferase: 127761855.
* Phosphatidyl-N-dimethylethanolamine <=> Phosphatidylcholine. S-Adenosyl-L-methionine + Phosphatidyl-N-dimethylethanolamine <=> S-Adenosyl-L-homocysteine + Phosphatidylcholine (R01320, EC 2.1.1.71). Catalysed by phosphatidyl-N-methylethanolamine N-methyltransferase: 127761855.
* Phosphatidylethanolamine <=> 1,2-Diacyl-sn-glycerol. CDP-ethanolamine + 1,2-Diacyl-sn-glycerol <=> CMP + Phosphatidylethanolamine (R02057, EC 2.7.8.1). Catalysed by ethanolaminephosphotransferase: 127763384, 127776597.
* Phosphatidylserine <=> Phosphatidylethanolamine. Phosphatidylethanolamine + L-Serine <=> Phosphatidylserine + Ethanolamine (R07376, EC 2.7.8.29). Catalysed by phosphatidylserine synthase 2: 127772534, 127773095, 127784371.
* ADP <=> ATP. ATP + NDP <=> ADP + Nucleoside triphosphate (R00331, EC 2.7.4.6). Catalysed by nucleoside-diphosphate kinase: 127752911, 127758002, 127779691.
* L-Ornithine <=> L-Glutamate 5-semialdehyde. L-Ornithine + 2-Oxoglutarate <=> L-Glutamate 5-semialdehyde + L-Glutamate (R00667, EC 2.6.1.13). Catalysed by ornithine--oxo-acid transaminase: 127768149.
* L-Glutamate 5-semialdehyde <=> L-Glutamyl 5-phosphate. L-Glutamate 5-semialdehyde + Orthophosphate + NADP+ <=> L-Glutamyl 5-phosphate + NADPH + H+ (R03313, EC 1.2.1.41). Catalysed by delta-1-pyrroline-5-carboxylate synthetase: 127772899, 127775818.
* N-Acetyl-L-glutamate 5-semialdehyde <=> N-Acetyl-L-glutamate 5-phosphate. N-Acetyl-L-glutamate 5-semialdehyde + Orthophosphate + NADP+ <=> N-Acetyl-L-glutamate 5-phosphate + NADPH + H+ (R03443, EC 1.2.1.38). Catalysed by N-acetyl-gamma-glutamyl-phosphate reductase: 127753272, 127768916.
* L-Ornithine <=> Putrescine. L-Ornithine <=> Putrescine + CO2 (R00670, EC 4.1.1.17). Catalysed by ornithine decarboxylase: 127772299, 127785125.
* N-Methylputrescine <=> 1-Methylpyrrolinium. N-Methylputrescine + Oxygen + H+ <=> 1-Methylpyrrolinium + Hydrogen peroxide + Ammonia (R04027, EC 1.4.3.21). Catalysed by primary-amine oxidase: 127769755, 127771166, 127775452, 127775812, 127779193.
* S-Adenosylmethioninamine + Putrescine <=> Spermidine. S-Adenosylmethioninamine + Putrescine <=> 5'-Methylthioadenosine + Spermidine (R01920, EC 2.5.1.16). Catalysed by spermidine synthase: 127763977, 127777119, 127779902.
* sn-Glycerol 3-phosphate <=> Glycerone phosphate. sn-Glycerol 3-phosphate + NAD+ <=> Glycerone phosphate + NADH + H+ (R00842, EC 1.1.1.8). Catalysed by glycerol-3-phosphate dehydrogenase (NAD+): 127755053, 127771344, 127772575, 127776492, 127779277.
* sn-Glycerol 3-phosphate <=> Glycerone phosphate. sn-Glycerol 3-phosphate + FAD <=> Glycerone phosphate + FADH2 (R00848, EC 1.1.5.3). Catalysed by glycerol-3-phosphate dehydrogenase: 127771021.
* sn-Glycerol 3-phosphate <=> 1-Acyl-sn-glycerol 3-phosphate. sn-Glycerol 3-phosphate + Acyl-CoA <=> 1-Acyl-sn-glycerol 3-phosphate + CoA (R00851, EC 2.3.1.15). Catalysed by glycerol-3-phosphate O-acyltransferase 3/4: 127779752; glycerol-3-phosphate acyltransferase: 127753465, 127754006, 127757295, 127760107, 127760304, 127760444, 127760752, 127763275, 127766799, 127773007, 127774453, 127774527, 127777226, 127783287.
* sn-Glycerol 3-phosphate <=> 2-Acyl-sn-glycerol 3-phosphate. sn-Glycerol 3-phosphate + Acyl-CoA <=> 2-Acyl-sn-glycerol 3-phosphate + CoA (R06872, EC 2.3.1.198). Catalysed by glycerol-3-phosphate acyltransferase: 127753465, 127754006, 127757295, 127760107, 127760304, 127760444, 127760752, 127763275, 127766799, 127773007, 127774453, 127774527, 127777226, 127783287.
* D-Ribulose 5-phosphate <=> D-Xylulose 5-phosphate (R01529, EC 5.1.3.1). Catalysed by ribulose-phosphate 3-epimerase: 127766678, 127784062.
* 4-Hydroxy-3-polyprenylbenzoate <=> 3,4-Dihydroxy-5-polyprenylbenzoate. 4-Hydroxy-3-polyprenylbenzoate + 2 Reduced [2Fe-2S] ferredoxin + Oxygen + 2 H+ <=> 3,4-Dihydroxy-5-polyprenylbenzoate + 2 Oxidized [2Fe-2S] ferredoxin + H2O (R08770, EC 1.14.15.45). Catalysed by 4-hydroxy-3-polyprenylbenzoate 5-hydroxylase / 2-methoxy-6-polyprenylphenol 4-hydroxylase: 127766978.
* 3,4-Dihydroxy-5-polyprenylbenzoate <=> 3-Methoxy-4-hydroxy-5-polyprenylbenzoate. 3,4-Dihydroxy-5-polyprenylbenzoate + S-Adenosyl-L-methionine <=> 3-Methoxy-4-hydroxy-5-polyprenylbenzoate + S-Adenosyl-L-homocysteine (R08771, EC 2.1.1.114). Catalysed by polyprenyldihydroxybenzoate methyltransferase / 3-demethylubiquinol 3-O-methyltransferase: 127777263, 127777264.
* 3-Methoxy-4-hydroxy-5-polyprenylbenzoate <=> 2-Polyprenyl-6-methoxyphenol. 3-Methoxy-4-hydroxy-5-polyprenylbenzoate <=> 2-Polyprenyl-6-methoxyphenol + CO2 (R08772, EC 4.1.1.130). Catalysed by 4-hydroxy-3-methoxy-5-polyprenylbenzoate decarboxylase: 127771283, 127772483.
* 2-Polyprenyl-6-methoxyphenol <=> 2-Polyprenyl-6-methoxy-1,4-benzoquinone. 2-Polyprenyl-6-methoxyphenol + Oxygen <=> 2-Polyprenyl-6-methoxy-1,4-benzoquinone + H2O (R08773, EC 1.14.13.-). Catalysed by 4-hydroxy-3-polyprenylbenzoate 5-hydroxylase / 2-methoxy-6-polyprenylphenol 4-hydroxylase: 127766978.
* 2-Polyprenyl-6-methoxy-1,4-benzoquinone <=> 2-Polyprenyl-3-methyl-6-methoxy-1,4-benzoquinone. 2-Polyprenyl-6-methoxy-1,4-benzoquinone + S-Adenosyl-L-methionine <=> 2-Polyprenyl-3-methyl-6-methoxy-1,4-benzoquinone + S-Adenosyl-L-homocysteine (R08774). Catalysed by 2-methoxy-6-polyprenyl-1,4-benzoquinol methylase: 127770283.
* 2-Polyprenyl-3-methyl-5-hydroxy-6-methoxy-1,4-benzoquinone <=> Ubiquinone. 2-Polyprenyl-3-methyl-5-hydroxy-6-methoxy-1,4-benzoquinone + S-Adenosyl-L-methionine <=> Ubiquinone + S-Adenosyl-L-homocysteine (R08781, EC 2.1.1.64). Catalysed by polyprenyldihydroxybenzoate methyltransferase / 3-demethylubiquinol 3-O-methyltransferase: 127777263, 127777264.
* D-Fructose 6-phosphate <=> D-Fructose 1,6-bisphosphate. ATP + D-Fructose 6-phosphate <=> ADP + D-Fructose 1,6-bisphosphate (R00756, EC 2.7.1.11). Catalysed by 6-phosphofructokinase 1: 127752546, 127769429, 127772500, 127773015, 127774111, 127777436, 127783292, 127783959, 127785274.
* D-Fructose 1,6-bisphosphate <=> Glycerone phosphate + D-Glyceraldehyde 3-phosphate (R01068, EC 4.1.2.13). Catalysed by fructose-bisphosphate aldolase, class I: 127754413, 127754476, 127763201, 127773966, 127776285, 127777127, 127781437, 127786232.
* D-Glyceraldehyde 3-phosphate <=> Glycerone phosphate (R01015, EC 5.3.1.1). Catalysed by triosephosphate isomerase (TIM): 127756801, 127778434, 127784397.
* D-Glyceraldehyde 3-phosphate <=> 3-Phospho-D-glyceroyl phosphate. D-Glyceraldehyde 3-phosphate + Orthophosphate + NAD+ <=> 3-Phospho-D-glyceroyl phosphate + NADH + H+ (R01061, EC 1.2.1.12). Catalysed by glyceraldehyde 3-phosphate dehydrogenase (phosphorylating): 127763050, 127763583, 127769978, 127775543, 127782004.
* D-Glyceraldehyde 3-phosphate + D-Fructose 6-phosphate <=> D-Erythrose 4-phosphate + D-Xylulose 5-phosphate. D-Fructose 6-phosphate + D-Glyceraldehyde 3-phosphate <=> D-Erythrose 4-phosphate + D-Xylulose 5-phosphate (R01067, EC 2.2.1.1). Catalysed by transketolase: 127771853, 127776848.
* D-Glyceraldehyde 3-phosphate + Sedoheptulose 7-phosphate <=> D-Xylulose 5-phosphate + D-Ribose 5-phosphate. Sedoheptulose 7-phosphate + D-Glyceraldehyde 3-phosphate <=> D-Ribose 5-phosphate + D-Xylulose 5-phosphate (R01641, EC 2.2.1.1). Catalysed by transketolase: 127771853, 127776848.
* D-Ribose 5-phosphate <=> 5-Phospho-alpha-D-ribose 1-diphosphate. ATP + D-Ribose 5-phosphate <=> AMP + 5-Phospho-alpha-D-ribose 1-diphosphate (R01049, EC 2.7.6.1). Catalysed by ribose-phosphate pyrophosphokinase: 127762397, 127768073, 127777539.
* D-Ribose 5-phosphate <=> D-Ribulose 5-phosphate (R01056, EC 5.3.1.6). Catalysed by ribose 5-phosphate isomerase A: 127766048, 127769263, 127780799.
* D-Glyceraldehyde 3-phosphate + Sedoheptulose 7-phosphate <=> D-Erythrose 4-phosphate + D-Fructose 6-phosphate. Sedoheptulose 7-phosphate + D-Glyceraldehyde 3-phosphate <=> D-Erythrose 4-phosphate + D-Fructose 6-phosphate (R08575, EC 2.2.1.2). Catalysed by transaldolase: 127779793, 127782747.
* D-Fructose 6-phosphate <=> D-Fructose 1,6-bisphosphate. D-Fructose 1,6-bisphosphate + H2O <=> D-Fructose 6-phosphate + Orthophosphate (R00762, EC 3.1.3.11). Catalysed by fructose-1,6-bisphosphatase I: 127765222, 127774321, 127774625, 127776042.
* D-Fructose 6-phosphate <=> D-Fructose 1,6-bisphosphate. Diphosphate + D-Fructose 6-phosphate <=> Orthophosphate + D-Fructose 1,6-bisphosphate (R00764, EC 2.7.1.90). Catalysed by diphosphate-dependent phosphofructokinase: 127763870, 127775587, 127777159, 127782306, 127785219.
* 2-Oxoadipate <=> Glutaryl-CoA. 2-Oxoadipate + CoA + NAD+ <=> Glutaryl-CoA + CO2 + NADH + H+ (R01933, EC 1.2.1.-). Catalysed by dihydrolipoyl dehydrogenase: 127755663, 127774656, 127775052, 127786159; 2-oxoglutarate dehydrogenase E2 component (dihydrolipoamide succinyltransferase): 127763996, 127770418.
* L-2-Aminoadipate 6-semialdehyde <=> N6-(L-1,3-Dicarboxypropyl)-L-lysine. N6-(L-1,3-Dicarboxypropyl)-L-lysine + NAD+ + H2O <=> L-Glutamate + L-2-Aminoadipate 6-semialdehyde + NADH + H+ (R02313, EC 1.5.1.9). Catalysed by alpha-aminoadipic semialdehyde synthase: 127762320.
* N6-(L-1,3-Dicarboxypropyl)-L-lysine <=> L-Lysine. N6-(L-1,3-Dicarboxypropyl)-L-lysine + NADP+ + H2O <=> L-Lysine + 2-Oxoglutarate + NADPH + H+ (R00716, EC 1.5.1.8). Catalysed by alpha-aminoadipic semialdehyde synthase: 127762320.
* L-2-Aminoadipate <=> L-2-Aminoadipate 6-semialdehyde. L-2-Aminoadipate 6-semialdehyde + NAD+ + H2O <=> L-2-Aminoadipate + NADH + H+ (R03102, EC 1.2.1.31). Catalysed by aldehyde dehydrogenase family 7 member A1: 127784183.
* L-2-Aminoadipate <=> L-2-Aminoadipate 6-semialdehyde. L-2-Aminoadipate 6-semialdehyde + NADP+ + H2O <=> L-2-Aminoadipate + NADPH + H+ (R03103, EC 1.2.1.31). Catalysed by aldehyde dehydrogenase family 7 member A1: 127784183.
* Gibberellin A12 <=> Gibberellin A53 (R06329). Catalysed by gibberellin 13-oxidase: 127766774, 127780608.
* Indole <=> L-Tryptophan. L-Serine + Indole <=> L-Tryptophan + H2O (R00674, EC 4.2.1.20). Catalysed by tryptophan synthase alpha chain: 127768600, 127780889; tryptophan synthase beta chain: 127782150; tryptophan synthase beta chain: 127777981.
* S-Adenosyl-L-methionine <=> S-Adenosylmethioninamine. S-Adenosyl-L-methionine + H+ <=> S-Adenosylmethioninamine + CO2 (R00178, EC 4.1.1.50). Catalysed by S-adenosylmethionine decarboxylase: 127764814, 127770340, 127773362, 127784691.
* Gibberellin A9 <=> Gibberellin A51. Gibberellin A9 + 2-Oxoglutarate + Oxygen <=> Gibberellin A51 + Succinate + CO2 (R06337, EC 1.14.11.13). Catalysed by gibberellin 2beta-dioxygenase: 127760016, 127760214, 127761531, 127769692, 127772252, 127772772, 127772872, 127773105, 127773619, 127777023, 127778858.
* Gibberellin A51 <=> Gibberellin A51-catabolite (R06343, EC 1.14.11.13). Catalysed by gibberellin 2beta-dioxygenase: 127760016, 127760214, 127761531, 127769692, 127772252, 127772772, 127772872, 127773105, 127773619, 127777023, 127778858.
* L-Arginine <=> Urea + L-Ornithine. L-Arginine + H2O <=> L-Ornithine + Urea (R00551, EC 3.5.3.1). Catalysed by arginase: 127770677.
* L-Arginine <=> Agmatine. L-Arginine <=> Agmatine + CO2 (R00566, EC 4.1.1.19). Catalysed by arginine decarboxylase: 127769845, 127776595.
* Agmatine <=> N-Carbamoylputrescine. Agmatine + H2O <=> N-Carbamoylputrescine + Ammonia (R01416, EC 3.5.3.12). Catalysed by agmatine deiminase: 127770264.
* Isocitrate <=> 2-Oxoglutarate. Isocitrate + NAD+ <=> 2-Oxoglutarate + CO2 + NADH + H+ (R00709, EC 1.1.1.41). Catalysed by isocitrate dehydrogenase (NAD+): 127760933, 127764422, 127770464.
* Isocitrate <=> Oxalosuccinate. Isocitrate + NADP+ <=> Oxalosuccinate + NADPH + H+ (R01899, EC 1.1.1.42). Catalysed by isocitrate dehydrogenase: 127768497, 127770413, 127772420, 127773470.
* Oxalosuccinate <=> 2-Oxoglutarate. Oxalosuccinate <=> 2-Oxoglutarate + CO2 (R00268, EC 1.1.1.42). Catalysed by isocitrate dehydrogenase: 127768497, 127770413, 127772420, 127773470.
* (S)-Malate <=> Fumarate. (S)-Malate <=> Fumarate + H2O (R01082, EC 4.2.1.2). Catalysed by fumarate hydratase, class II: 127766648.
* D-Glucose 1-phosphate <=> ADP-glucose. ADP-glucose + H2O <=> AMP + D-Glucose 1-phosphate (R00951, EC 3.6.1.21). Catalysed by ADP-sugar diphosphatase: 127775455.
* D-Glucose 1-phosphate <=> alpha-D-Glucose 6-phosphate (R00959, EC 5.4.2.2). Catalysed by phosphoglucomutase: 127752818, 127766958.
* alpha-D-Glucose 6-phosphate <=> beta-D-Glucose 6-phosphate (R02739, EC 5.1.3.15, 5.3.1.9). Catalysed by glucose-6-phosphate 1-epimerase: 127760732, 127763763, 127769901, 127771058, 127773581, 127782323, 127784748; glucose-6-phosphate isomerase: 127766147, 127777120, 127782914, 127784742.
* beta-D-Glucose 6-phosphate <=> D-Glucono-1,5-lactone 6-phosphate. beta-D-Glucose 6-phosphate + NADP+ <=> D-Glucono-1,5-lactone 6-phosphate + NADPH + H+ (R02736, EC 1.1.1.363, 1.1.1.49). Catalysed by glucose-6-phosphate 1-dehydrogenase: 127764797, 127766086, 127769079, 127770347, 127779532.
* D-Glucono-1,5-lactone 6-phosphate <=> 6-Phospho-D-gluconate. D-Glucono-1,5-lactone 6-phosphate + H2O <=> 6-Phospho-D-gluconate (R02035, EC 3.1.1.31). Catalysed by 6-phosphogluconolactonase: 127767627, 127780008, 127781926, 127785308.
* 6-Phospho-D-gluconate <=> D-Ribulose 5-phosphate. 6-Phospho-D-gluconate + NADP+ <=> D-Ribulose 5-phosphate + CO2 + NADPH + H+ (R01528, EC 1.1.1.44). Catalysed by 6-phosphogluconate dehydrogenase: 127754342, 127776762.
* 6-Phospho-D-gluconate <=> D-Ribulose 5-phosphate. 6-Phospho-D-gluconate + NAD+ <=> D-Ribulose 5-phosphate + CO2 + NADH + H+ (R10221, EC 1.1.1.343). Catalysed by 6-phosphogluconate dehydrogenase: 127754342, 127776762.
* beta-D-Glucose 6-phosphate <=> D-Glucono-1,5-lactone 6-phosphate. beta-D-Glucose 6-phosphate + NAD+ <=> D-Glucono-1,5-lactone 6-phosphate + NADH + H+ (R10907, EC 1.1.1.363). Catalysed by glucose-6-phosphate 1-dehydrogenase: 127764797, 127766086, 127769079, 127770347, 127779532.
* alpha-D-Glucose 6-phosphate <=> beta-D-Fructose 6-phosphate (R02740, EC 5.3.1.9). Catalysed by glucose-6-phosphate isomerase: 127766147, 127777120, 127782914, 127784742.
* alpha-D-Glucose 6-phosphate <=> D-Fructose 6-phosphate (R13199, EC 5.3.1.9). Catalysed by glucose-6-phosphate isomerase: 127766147, 127777120, 127782914, 127784742.
* D-Glucose 1-phosphate <=> D-Glucose 6-phosphate (R08639, EC 5.4.2.2). Catalysed by phosphoglucomutase: 127752818, 127766958.
* D-Glucose 6-phosphate <=> D-Glucose. ATP + D-Glucose <=> ADP + D-Glucose 6-phosphate (R00299, EC 2.7.1.1). Catalysed by hexokinase: 127755033, 127760841, 127772487, 127773288, 127773788, 127774883, 127775561, 127775599, 127778474, 127780602.
* D-Gluconic acid <=> 6-Phospho-D-gluconate. ATP + D-Gluconic acid <=> ADP + 6-Phospho-D-gluconate (R01737, EC 2.7.1.12). Catalysed by gluconokinase: 127776715.
* D-Glucose 6-phosphate <=> D-Fructose 6-phosphate (R00771, EC 5.3.1.9). Catalysed by glucose-6-phosphate isomerase: 127766147, 127777120, 127782914, 127784742.
* D-Glucose 6-phosphate <=> 1D-myo-Inositol 3-phosphate (R07324, EC 5.5.1.4). Catalysed by myo-inositol-1-phosphate synthase: 127752451, 127767473.
* 1D-myo-Inositol 3-phosphate <=> myo-Inositol. 1D-myo-Inositol 3-phosphate + H2O <=> myo-Inositol + Orthophosphate (R01187, EC 3.1.3.25). Catalysed by myo-inositol-1(or 4)-monophosphatase: 127762982; inositol-phosphate phosphatase / L-galactose 1-phosphate phosphatase: 127765913; inositol-phosphate phosphatase / L-galactose 1-phosphate phosphatase / histidinol-phosphatase: 127778364.
* 1D-myo-Inositol 3-phosphate <=> myo-Inositol. ATP + myo-Inositol <=> ADP + 1D-myo-Inositol 3-phosphate (R07279, EC 2.7.1.64). Catalysed by 1D-myo-inositol 3-kinase: 127768862.
* Starch <=> D-Glucose 1-phosphate. Starch + Orthophosphate <=> Amylose + D-Glucose 1-phosphate (R02111, EC 2.4.1.1). Catalysed by glycogen phosphorylase: 127766911, 127780861; 4-alpha-glucanotransferase: 127779436, 127780598.
* Starch <=> Maltose + Dextrin. Starch <=> Dextrin + Maltose (R02112, EC 3.2.1.1, 3.2.1.2). Catalysed by alpha-amylase: 127760605, 127764716, 127764717, 127776870, 127782515, 127782967, 127784617, 127785138, 127785192; beta-amylase: 127752893, 127764004, 127767939, 127769323, 127778342, 127778607, 127784670, 127785913.
* Maltodextrin <=> Maltose. Maltodextrin + H2O <=> Maltose (R11262, EC 3.2.1.1, 3.2.1.2). Catalysed by alpha-amylase: 127760605, 127764716, 127764717, 127776870, 127782515, 127782967, 127784617, 127785138, 127785192; beta-amylase: 127752893, 127764004, 127767939, 127769323, 127778342, 127778607, 127784670, 127785913.
* alpha,alpha-Trehalose <=> D-Glucose. alpha,alpha-Trehalose + H2O <=> 2 D-Glucose (R00010, EC 3.2.1.28). Catalysed by alpha,alpha-trehalase: 127785682.
* Naringenin <=> Eriodictyol. Naringenin + [Reduced NADPH---hemoprotein reductase] + Oxygen <=> Eriodictyol + [Oxidized NADPH---hemoprotein reductase] + H2O (R02442, EC 1.14.14.81, 1.14.14.82). Catalysed by flavonoid 3'-monooxygenase: 127786089, 127786240; flavonoid 3',5'-hydroxylase: 127768455.
* Eriodictyol <=> Taxifolin. Eriodictyol + 2-Oxoglutarate + Oxygen <=> Taxifolin + Succinate + CO2 (R03640, EC 1.14.11.9). Catalysed by naringenin 3-dioxygenase: 127770046.
* Taxifolin <=> Quercetin. Taxifolin + 2-Oxoglutarate + Oxygen <=> Quercetin + Succinate + CO2 + H2O (R02160, EC 1.14.20.6). Catalysed by flavonol synthase: 127755732, 127764721.
* Isoquercitrin <=> Rutin. Isoquercitrin + UDP-L-rhamnose <=> Rutin + UDP (R04900, EC 2.4.1.159). Catalysed by flavonol-3-O-glucoside L-rhamnosyltransferase: 127754199, 127755228.
* Quercetin <=> Myricetin. Quercetin + [Reduced NADPH---hemoprotein reductase] + Oxygen <=> Myricetin + [Oxidized NADPH---hemoprotein reductase] + H2O (R10258, EC 1.14.14.81). Catalysed by flavonoid 3',5'-hydroxylase: 127768455.
* Taxifolin <=> Dihydromyricetin. Taxifolin + [Reduced NADPH---hemoprotein reductase] + Oxygen <=> Dihydromyricetin + [Oxidized NADPH---hemoprotein reductase] + H2O (R03639, EC 1.14.14.81). Catalysed by flavonoid 3',5'-hydroxylase: 127768455.
* Dihydromyricetin <=> Myricetin. Dihydromyricetin + 2-Oxoglutarate + Oxygen <=> Myricetin + Succinate + CO2 + H2O (R06539, EC 1.14.20.6). Catalysed by flavonol synthase: 127755732, 127764721.
* Eriodictyol <=> Pentahydroxyflavanone. Eriodictyol + [Reduced NADPH---hemoprotein reductase] + Oxygen <=> Pentahydroxyflavanone + [Oxidized NADPH---hemoprotein reductase] + H2O (R04902, EC 1.14.14.81). Catalysed by flavonoid 3',5'-hydroxylase: 127768455.

Name of this pathway: Biosynthesis of secondary metabolites - Oryza glaberrima (African rice)
KEGG pathway ogl01110
